Gut microbiome atlas model msp_0593: Lipoic acid metabolism
Organism: Bacteroidales bacterium CIM:MAG 858 (metagenomic species pangenome msp_0593)
3 reactions.
The model file names no subsystems; reactions are grouped by the subsystem or pathway that their identifiers have in BiGG, VMH, KEGG or MetaCyc, so a group may be only a fragment of its pathway.

- ATP + H+ + Lipoate <=> PPi + Lipoyl-AMP in the cytosol. ATP:lipoate adenylyltransferase (EC 2.7.7.63), no gene assigned.
- Lipoyl-AMP + Apoprotein => AMP + H+ + Protein N6-(lipoyl)lysine in the cytosol. rxn07585 (EC 2.7.7.63), no gene assigned.
- 2 S-Adenosyl-L-methionine + 2 S + Protein N6-(octanoyl)lysine => 2 L-Methionine + 2 5'-Deoxyadenosine + Protein N6-(lipoyl)lysine in the cytosol. protein N6-(octanoyl)lysine:sulfur sulfurtransferase (EC 2.8.1.8), no gene assigned.